GCF_964245125.1 (pascalaldo/bigg_models_data): Metabolite Repair
Organism: an organism or community that the file does not name
6 reactions and 1 gene.
The model file names no subsystems; reactions are grouped by the subsystem or pathway that their identifiers have in BiGG, VMH, KEGG or MetaCyc, so a group may be only a fragment of its pathway.

- H2O + NADH → (R)-NADHX in the cytosol. NADH hydratase, spontaneous (no gene).
- Adenosine 5'-(3-{5-[(2S)-5-carbamoyl-2-hydroxy-3,4-dihydropyridin-1-yl]-5-deoxy-?-D-ribofuranosyl} dihydrogen diphosphate) ⇌ (R)-NADHX in the cytosol. NADHX epimerase, encoded by CLOINNGCF_964245125_17325.
- ADP + Adenosine 5'-(3-{5-[(2S)-5-carbamoyl-2-hydroxy-3,4-dihydropyridin-1-yl]-5-deoxy-?-D-ribofuranosyl} dihydrogen diphosphate) → AMP + H+ + NADH + Phosphate in the cytosol. NADHX dehydratase, encoded by CLOINNGCF_964245125_17325.
- H2O + NADPH → (R)-NADPHX in the cytosol. NADPH hydratase, spontaneous (no gene).
- (R)-NADPHX ⇌ (S)-NADPHX in the cytosol. NADPHX epimerase, encoded by CLOINNGCF_964245125_17325.
- ADP + (S)-NADPHX → AMP + H+ + NADPH + Phosphate in the cytosol. NADPHX dehydratase, encoded by CLOINNGCF_964245125_17325.